Pathway: Biosynthesis of secondary metabolites - Pseudooceanicola algae (part 2 of 2)
KEGG pathway palw01110
Organism: Pseudooceanicola algae (Prokaryotes > Bacteria > Alphaproteobacteria > Pseudooceanicola)
Projected from a reference pathway through KEGG orthologs, so not all of it need apply to this organism.

## Further reactions
Acyl-carrier protein + Malonyl-CoA <=> Malonyl-[acyl-carrier protein]. Malonyl-CoA + Acyl-carrier protein <=> CoA + Malonyl-[acyl-carrier protein] (R01626, EC 2.3.1.39). Catalysed by [acyl-carrier-protein] S-malonyltransferase: fabD (PSAL_011660).
Acetyl-CoA <=> Malonyl-CoA. ATP + Acetyl-CoA + HCO3- <=> ADP + Orthophosphate + Malonyl-CoA (R00742, EC 6.4.1.2). Catalysed by acetyl-CoA carboxylase, biotin carboxylase subunit: accC (PSAL_002990); acetyl-CoA carboxylase carboxyl transferase subunit alpha: accA (PSAL_024110); acetyl-CoA carboxylase carboxyl transferase subunit beta: accD (PSAL_030400); acetyl-CoA carboxylase biotin carboxyl carrier protein: accB (PSAL_003000).
Acetaldehyde <=> Acetate. Acetaldehyde + NAD+ + H2O <=> Acetate + NADH + H+ (R00710, EC 1.2.1.3). Catalysed by aldehyde dehydrogenase (NAD+): betB_2 (PSAL_026180), ald_1 (PSAL_028830), puuC (PSAL_030230), ald_2 (PSAL_036300).
Acetate <=> Acetyl-CoA. ATP + Acetate + CoA <=> AMP + Diphosphate + Acetyl-CoA (R00235, EC 6.2.1.1). Catalysed by acetyl-CoA synthetase: acsA_1 (PSAL_003020).
cis-beta-D-Glucosyl-2-hydroxycinnamate <=> cis-2-Hydroxycinnamate. cis-beta-D-Glucosyl-2-hydroxycinnamate + H2O <=> cis-2-Hydroxycinnamate + D-Glucose (R04998, EC 3.2.1.21). Catalysed by beta-glucosidase: bglA (PSAL_009440).
Acetaldehyde <=> Acetate. Acetaldehyde + NADP+ + H2O <=> Acetate + NADPH + H+ (R00711, EC 1.2.1.-). Catalysed by aldehyde dehydrogenase: adh (PSAL_015820).
Malonyl-CoA <=> Dodecanoyl-[acyl-carrier protein]. Malonyl-CoA + Acetyl-CoA <=> Dodecanoyl-[acyl-carrier protein] (R11671). Catalysed by 3-oxoacyl-[acyl-carrier protein] reductase: fabG_1 (PSAL_005120), fabG_2 (PSAL_005670), fabG_3 (PSAL_009380), fabG_4 (PSAL_011650), tsaC1_1 (PSAL_015750), fabG_5 (PSAL_018550), tsaC1_2 (PSAL_030240), fabG_11 (PSAL_034500), ycdF (PSAL_036750); enoyl-[acyl-carrier protein] reductase I: fabI_1 (PSAL_010640), fabI_2 (PSAL_031480); [acyl-carrier-protein] S-malonyltransferase: fabD.
4-Hydroxybenzoyl-CoA <=> 4-Hydroxybenzoate. 4-Hydroxybenzoyl-CoA + H2O <=> 4-Hydroxybenzoate + CoA (R01301, EC 3.1.2.23). Catalysed by 4-hydroxybenzoyl-CoA thioesterase: PSAL_021520.
L-Aspartate <=> Oxaloacetate. L-Aspartate + 2-Oxoglutarate <=> Oxaloacetate + L-Glutamate (R00355, EC 2.6.1.1). Catalysed by aspartate aminotransferase: PSAL_000960; aspartate aminotransferase: tyrB.
Oxaloacetate <=> Phosphoenolpyruvate. ATP + Oxaloacetate <=> ADP + Phosphoenolpyruvate + CO2 (R00341, EC 4.1.1.49). Catalysed by phosphoenolpyruvate carboxykinase (ATP): pckA (PSAL_022560).
Pyruvate <=> Phosphoenolpyruvate. ATP + Pyruvate <=> ADP + Phosphoenolpyruvate (R00200, EC 2.7.1.40). Catalysed by pyruvate kinase: ttuE (PSAL_024010).
Pyruvate <=> Acetyl-CoA. Pyruvate + CoA + NAD+ <=> Acetyl-CoA + CO2 + NADH + H+ (R00209, EC 1.2.1.104). Catalysed by pyruvate dehydrogenase E1 component subunit alpha: acoA (PSAL_011420); pyruvate dehydrogenase E1 component subunit beta: dxs_1 (PSAL_011430); dihydrolipoyl dehydrogenase: lpd, lpd3; pyruvate dehydrogenase E2 component (dihydrolipoyllysine-residue acetyltransferase): pdhC (PSAL_011440).
Sinapyl alcohol <=> Syringyl lignin (R03919, EC 1.11.1.21). Catalysed by catalase-peroxidase: katG1 (PSAL_009090).
Dopamine <=> 3,4-Dihydroxyphenylacetaldehyde. Dopamine + H2O + Oxygen <=> 3,4-Dihydroxyphenylacetaldehyde + Ammonia + Hydrogen peroxide (R04300, EC 1.4.3.21). Catalysed by primary-amine oxidase: PSAL_015140.
L-Tyrosine <=> 3-(4-Hydroxyphenyl)pyruvate. L-Tyrosine + 2-Oxoglutarate <=> 3-(4-Hydroxyphenyl)pyruvate + L-Glutamate (R00734, EC 2.6.1.1, 2.6.1.9). Catalysed by aspartate aminotransferase: PSAL_000960; aspartate aminotransferase: tyrB; histidinol-phosphate aminotransferase: hisC_1, hisC_3, hisC_4.
Coniferyl alcohol <=> Guaiacyl lignin (R02596, EC 1.11.1.21). Catalysed by catalase-peroxidase: katG1.
4-Coumaryl alcohol <=> p-Hydroxyphenyl lignin (R04007, EC 1.11.1.21). Catalysed by catalase-peroxidase: katG1.
Dimethylallyl diphosphate <=> tRNA containing 6-isopentenyladenosine. Dimethylallyl diphosphate + tRNA adenine <=> Diphosphate + tRNA containing 6-isopentenyladenosine (R01122, EC 2.5.1.75). Catalysed by tRNA dimethylallyltransferase: miaA (PSAL_007200).
Dimethylallyl diphosphate <=> 1-Hydroxy-2-methyl-2-butenyl 4-diphosphate. Dimethylallyl diphosphate + 2 Oxidized ferredoxin + H2O <=> 1-Hydroxy-2-methyl-2-butenyl 4-diphosphate + 2 Reduced ferredoxin + 2 H+ (R08210, EC 1.17.7.4). Catalysed by 4-hydroxy-3-methylbut-2-en-1-yl diphosphate reductase: ispH.
Isochorismate <=> (2S,3S)-2,3-Dihydro-2,3-dihydroxybenzoate. Isochorismate + H2O <=> (2S,3S)-2,3-Dihydro-2,3-dihydroxybenzoate + Pyruvate (R03037, EC 3.3.2.1). Catalysed by bifunctional isochorismate lyase / aryl carrier protein: dhbB (PSAL_027840).
(2S,3S)-2,3-Dihydro-2,3-dihydroxybenzoate <=> 2,3-Dihydroxybenzoate. (2S,3S)-2,3-Dihydro-2,3-dihydroxybenzoate + NAD+ <=> 2,3-Dihydroxybenzoate + NADH + H+ (R01505, EC 1.3.1.28). Catalysed by 2,3-dihydro-2,3-dihydroxybenzoate dehydrogenase: dhbA (PSAL_027830).
2,3-Dihydroxybenzoate <=> Enterochelin. 6 ATP + 3 2,3-Dihydroxybenzoate + 3 L-Serine <=> Enterochelin + 6 AMP + 6 Diphosphate (R07644, EC 6.3.2.14). Catalysed by bifunctional isochorismate lyase / aryl carrier protein: dhbB; 2,3-dihydroxybenzoate---[aryl-carrier protein] ligase: dhbE (PSAL_031150); L-serine---[L-seryl-carrier protein] ligase: dhbF (PSAL_031170).
2-Oxoglutarate <=> Succinyl-CoA. 2-Oxoglutarate + CoA + NAD+ <=> Succinyl-CoA + CO2 + NADH + H+ (R08549, EC 1.2.1.105). Catalysed by 2-oxoglutarate dehydrogenase E1 component: sucA (PSAL_019100); dihydrolipoyl dehydrogenase: lpd, lpd3; 2-oxoglutarate dehydrogenase E2 component (dihydrolipoamide succinyltransferase): PSAL_019110.
L-Glutamate <=> 2-Oxoglutarate. 2 L-Glutamate + NADP+ <=> L-Glutamine + 2-Oxoglutarate + NADPH + H+ (R00114, EC 1.4.1.13). Catalysed by glutamate synthase (NADPH) large chain: gltB (PSAL_028220); glutamate synthase (NADPH) small chain: gltD (PSAL_028210).
L-Glutamate <=> L-Glutamyl 5-phosphate. ATP + L-Glutamate <=> ADP + L-Glutamyl 5-phosphate (R00239, EC 2.7.2.11). Catalysed by glutamate 5-kinase: proB (PSAL_008330).
L-Glutamate <=> N-Acetyl-L-glutamate. Acetyl-CoA + L-Glutamate <=> CoA + N-Acetyl-L-glutamate (R00259, EC 2.3.1.1). Catalysed by glutamate N-acetyltransferase / amino-acid N-acetyltransferase: argJ (PSAL_026820).
N-Acetyl-L-glutamate <=> N-Acetyl-L-glutamate 5-phosphate. ATP + N-Acetyl-L-glutamate <=> ADP + N-Acetyl-L-glutamate 5-phosphate (R02649, EC 2.7.2.8). Catalysed by acetylglutamate kinase: argB (PSAL_019970).
L-Glutamate + L-Aspartate 4-semialdehyde <=> 2-Oxoglutarate + L-2,4-Diaminobutanoate (R06977, EC 2.6.1.76). Catalysed by diaminobutyrate-2-oxoglutarate transaminase: ectB (PSAL_023180).
Uroporphyrinogen I <=> Coproporphyrinogen I. Uroporphyrinogen I <=> Coproporphyrinogen I + 4 CO2 (R04972, EC 4.1.1.37). Catalysed by uroporphyrinogen decarboxylase: hemE.
Heme <=> Heme O. Heme + H2O + trans,trans-Farnesyl diphosphate <=> Heme O + Diphosphate (R07411, EC 2.5.1.141). Catalysed by heme o synthase: ctaB (PSAL_001530).
Heme O <=> Heme A. Heme O + H2O + 2 Acceptor <=> Heme A + 2 Reduced acceptor (R07412, EC 1.17.99.9). Catalysed by heme a synthase: ctaA (PSAL_008410).
Heme <=> Biliverdin-IX-delta. Heme + 3 Reduced acceptor + 3 Oxygen <=> Biliverdin-IX-delta + CO + Fe2+ + 3 Acceptor + 3 H2O (R11816, EC 1.14.99.58). Catalysed by heme oxygenase (biliverdin-IX-beta and delta-forming): PSAL_031230.
3-Phospho-D-glycerate <=> 3-Phospho-D-glyceroyl phosphate. ATP + 3-Phospho-D-glycerate <=> ADP + 3-Phospho-D-glyceroyl phosphate (R01512, EC 2.7.2.3). Catalysed by phosphoglycerate kinase: pgk (PSAL_011390).
3-Phospho-D-glycerate <=> 3-Phosphonooxypyruvate. 3-Phospho-D-glycerate + NAD+ <=> 3-Phosphonooxypyruvate + NADH + H+ (R01513, EC 1.1.1.95). Catalysed by D-3-phosphoglycerate dehydrogenase / 2-oxoglutarate reductase: serA (PSAL_028270).
L-Serine <=> Pyruvate. L-Serine <=> Pyruvate + Ammonia (R00220, EC 4.3.1.17, 4.3.1.19). Catalysed by L-serine dehydratase: sdaB (PSAL_002310); threonine dehydratase: ilvA (PSAL_027100), thadh (PSAL_031410), psdht (PSAL_034610).
L-Serine <=> O-Phospho-L-serine. O-Phospho-L-serine + H2O <=> L-Serine + Orthophosphate (R00582, EC 3.1.3.3). Catalysed by phosphoserine phosphatase: PSAL_028230.
O-Phospho-L-serine <=> 3-Phosphonooxypyruvate. O-Phospho-L-serine + 2-Oxoglutarate <=> 3-Phosphonooxypyruvate + L-Glutamate (R04173, EC 2.6.1.52). Catalysed by phosphoserine aminotransferase: serC (PSAL_028260).
L-Cystathionine <=> L-Homocysteine. L-Cystathionine + H2O <=> L-Homocysteine + Ammonia + Pyruvate (R01286, EC 4.4.1.13). Catalysed by cysteine-S-conjugate beta-lyase: patB (PSAL_029720).
L-Homocysteine <=> L-Methionine. 5-Methyltetrahydrofolate + L-Homocysteine <=> Tetrahydrofolate + L-Methionine (R00946, EC 2.1.1.13). Catalysed by 5-methyltetrahydrofolate--homocysteine methyltransferase: PSAL_008100, metH_2 (PSAL_009000).
2-(2'-Methylthio)ethylmalic acid <=> 3-(2'-Methylthio)ethylmalic acid (R08620, EC 4.2.1.170). Catalysed by 3-isopropylmalate/(R)-2-methylmalate dehydratase large subunit: leuC.
2-Oxo-5-methylthiopentanoic acid <=> Homomethionine. 2-Oxo-5-methylthiopentanoic acid + L-Amino acid <=> Homomethionine + 2-Oxo acid (R08622, EC 2.6.1.-). Catalysed by branched-chain amino acid aminotransferase: ilvE.
D-Glycerate <=> 2-Phospho-D-glycerate. D-Glycerate + ATP <=> 2-Phospho-D-glycerate + ADP (R08572, EC 2.7.1.165). Catalysed by glycerate 2-kinase: ttuD (PSAL_024710).
2-Phospho-D-glycerate <=> Phosphoenolpyruvate. 2-Phospho-D-glycerate <=> Phosphoenolpyruvate + H2O (R00658, EC 4.2.1.11). Catalysed by enolase 1/2/3: eno (PSAL_010150).
2-Phospho-D-glycerate <=> 3-Phospho-D-glycerate (R01518, EC 5.4.2.11, 5.4.2.12). Catalysed by 2,3-bisphosphoglycerate-dependent phosphoglycerate mutase: gpmA (PSAL_037910); 2,3-bisphosphoglycerate-independent phosphoglycerate mutase: gpmI (PSAL_023400).
Ammonia <=> L-Glutamine. L-Glutamine + H2O <=> L-Glutamate + Ammonia (R00256, EC 3.5.1.2, 6.3.5.5). Catalysed by carbamoyl-phosphate synthase large subunit: carB; carbamoyl-phosphate synthase small subunit: carA; phosphoribosylformylglycinamidine synthase subunit PurQ / glutaminase: purQ (PSAL_009040).
L-Proline <=> (S)-1-Pyrroline-5-carboxylate. L-Proline + NAD+ <=> (S)-1-Pyrroline-5-carboxylate + NADH + H+ (R01248, EC 1.5.1.2). Catalysed by pyrroline-5-carboxylate reductase: proC_1 (PSAL_000530), proC_2 (PSAL_003860).
L-Proline <=> (S)-1-Pyrroline-5-carboxylate. L-Proline + NADP+ <=> (S)-1-Pyrroline-5-carboxylate + NADPH + H+ (R01251, EC 1.5.1.2). Catalysed by pyrroline-5-carboxylate reductase: proC_1, proC_2.
L-Proline <=> (S)-1-Pyrroline-5-carboxylate. L-Proline + Quinone <=> (S)-1-Pyrroline-5-carboxylate + Hydroquinone (R01253, EC 1.5.5.2). Catalysed by RHH-type transcriptional regulator, proline utilization regulon repressor / proline dehydrogenase / delta 1-pyrroline-5-carboxylate dehydrogenase: putA (PSAL_027560).
ATP + Glycerol <=> ADP + sn-Glycerol 3-phosphate (R00847, EC 2.7.1.30). Catalysed by glycerol kinase: glpK (PSAL_036950).
Links D-Glyceraldehyde and D-Glycerate. D-Glyceraldehyde + NAD+ + H2O <=> D-Glycerate + NADH + H+ (R01752, EC 1.2.1.3). Catalysed by aldehyde dehydrogenase (NAD+): betB_2, ald_1, puuC, ald_2.
CDP-diacylglycerol <=> Phosphatidylcholine. CDP-diacylglycerol + Choline <=> CMP + Phosphatidylcholine (R05794, EC 2.7.8.24). Catalysed by phosphatidylcholine synthase: pcs (PSAL_001170).
ADP <=> ATP. ATP + NDP <=> ADP + Nucleoside triphosphate (R00331, EC 2.7.4.6). Catalysed by nucleoside-diphosphate kinase: ndk (PSAL_009890).
L-Glutamate 5-semialdehyde <=> L-Glutamyl 5-phosphate. L-Glutamate 5-semialdehyde + Orthophosphate + NADP+ <=> L-Glutamyl 5-phosphate + NADPH + H+ (R03313, EC 1.2.1.41). Catalysed by glutamate-5-semialdehyde dehydrogenase: proA_1 (PSAL_008340).
N-Acetyl-L-glutamate 5-semialdehyde <=> N-Acetyl-L-glutamate 5-phosphate. N-Acetyl-L-glutamate 5-semialdehyde + Orthophosphate + NADP+ <=> N-Acetyl-L-glutamate 5-phosphate + NADPH + H+ (R03443, EC 1.2.1.38). Catalysed by N-acetyl-gamma-glutamyl-phosphate reductase: argC (PSAL_010850).
L-Ornithine <=> Putrescine. L-Ornithine <=> Putrescine + CO2 (R00670, EC 4.1.1.17). Catalysed by ornithine decarboxylase: ldc (PSAL_018920).
N-Methylputrescine <=> 1-Methylpyrrolinium. N-Methylputrescine + Oxygen + H+ <=> 1-Methylpyrrolinium + Hydrogen peroxide + Ammonia (R04027, EC 1.4.3.21). Catalysed by primary-amine oxidase: PSAL_015140.
sn-Glycerol 3-phosphate <=> Glycerone phosphate. sn-Glycerol 3-phosphate + NAD+ <=> Glycerone phosphate + NADH + H+ (R00842, EC 1.1.1.94). Catalysed by glycerol-3-phosphate dehydrogenase (NAD(P)+): gpsA (PSAL_027760).
sn-Glycerol 3-phosphate <=> Glycerone phosphate. sn-Glycerol 3-phosphate + NADP+ <=> Glycerone phosphate + NADPH + H+ (R00844, EC 1.1.1.94). Catalysed by glycerol-3-phosphate dehydrogenase (NAD(P)+): gpsA.
sn-Glycerol 3-phosphate <=> Glycerone phosphate. sn-Glycerol 3-phosphate + FAD <=> Glycerone phosphate + FADH2 (R00848, EC 1.1.5.3). Catalysed by glycerol-3-phosphate dehydrogenase: eryB (PSAL_037020).
sn-Glycerol 3-phosphate <=> 1-Acyl-sn-glycerol 3-phosphate. Acyl phosphate + sn-Glycerol 3-phosphate <=> 1-Acyl-sn-glycerol 3-phosphate + Orthophosphate (R12241, EC 2.3.1.275). Catalysed by acyl phosphate:glycerol-3-phosphate acyltransferase: plsY (PSAL_019630).
D-Ribulose 5-phosphate <=> D-Xylulose 5-phosphate (R01529, EC 5.1.3.1). Catalysed by ribulose-phosphate 3-epimerase: rpe (PSAL_030140).
2-Polyprenyl-6-methoxyphenol <=> 2-Polyprenyl-6-methoxy-1,4-benzoquinone. 2-Polyprenyl-6-methoxyphenol + Oxygen <=> 2-Polyprenyl-6-methoxy-1,4-benzoquinone + H2O (R08773, EC 1.14.13.-). Catalysed by 2-octaprenyl-6-methoxyphenol hydroxylase: ubiL_1, ubiL_2.
2-Polyprenyl-6-methoxy-1,4-benzoquinone <=> 2-Polyprenyl-3-methyl-6-methoxy-1,4-benzoquinone. 2-Polyprenyl-6-methoxy-1,4-benzoquinone + S-Adenosyl-L-methionine <=> 2-Polyprenyl-3-methyl-6-methoxy-1,4-benzoquinone + S-Adenosyl-L-homocysteine (R08774). Catalysed by demethylmenaquinone methyltransferase / 2-methoxy-6-polyprenyl-1,4-benzoquinol methylase: ubiE.
D-Fructose 1,6-bisphosphate <=> Glycerone phosphate + D-Glyceraldehyde 3-phosphate (R01068, EC 4.1.2.13). Catalysed by fructose-bisphosphate aldolase, class I: fda (PSAL_011400).
D-Glyceraldehyde 3-phosphate <=> Glycerone phosphate (R01015, EC 5.3.1.1). Catalysed by triosephosphate isomerase (TIM): tpiA (PSAL_005560).
D-Glyceraldehyde 3-phosphate <=> 3-Phospho-D-glyceroyl phosphate. D-Glyceraldehyde 3-phosphate + Orthophosphate + NAD+ <=> 3-Phospho-D-glyceroyl phosphate + NADH + H+ (R01061, EC 1.2.1.12). Catalysed by glyceraldehyde 3-phosphate dehydrogenase (phosphorylating): gap_1 (PSAL_010990), gap_2 (PSAL_011000).
D-Glyceraldehyde 3-phosphate + D-Fructose 6-phosphate <=> D-Erythrose 4-phosphate + D-Xylulose 5-phosphate. D-Fructose 6-phosphate + D-Glyceraldehyde 3-phosphate <=> D-Erythrose 4-phosphate + D-Xylulose 5-phosphate (R01067, EC 2.2.1.1). Catalysed by transketolase: tktA (PSAL_010980).
D-Glyceraldehyde 3-phosphate + Sedoheptulose 7-phosphate <=> D-Xylulose 5-phosphate + D-Ribose 5-phosphate. Sedoheptulose 7-phosphate + D-Glyceraldehyde 3-phosphate <=> D-Ribose 5-phosphate + D-Xylulose 5-phosphate (R01641, EC 2.2.1.1). Catalysed by transketolase: tktA.
D-Ribose 5-phosphate <=> 5-Phospho-alpha-D-ribose 1-diphosphate. ATP + D-Ribose 5-phosphate <=> AMP + 5-Phospho-alpha-D-ribose 1-diphosphate (R01049, EC 2.7.6.1). Catalysed by ribose-phosphate pyrophosphokinase: prs (PSAL_016250).
D-Ribose 5-phosphate <=> D-Ribulose 5-phosphate (R01056, EC 5.3.1.6). Catalysed by ribose 5-phosphate isomerase A: rpiA (PSAL_002320).
D-Glyceraldehyde 3-phosphate + Sedoheptulose 7-phosphate <=> D-Erythrose 4-phosphate + D-Fructose 6-phosphate. Sedoheptulose 7-phosphate + D-Glyceraldehyde 3-phosphate <=> D-Erythrose 4-phosphate + D-Fructose 6-phosphate (R08575, EC 2.2.1.2). Catalysed by transaldolase: tal (PSAL_001200).
D-Fructose 6-phosphate <=> D-Fructose 1,6-bisphosphate. D-Fructose 1,6-bisphosphate + H2O <=> D-Fructose 6-phosphate + Orthophosphate (R00762, EC 3.1.3.11). Catalysed by fructose-1,6-bisphosphatase I: fbp (PSAL_030130).
NDP-2-amino-4-oxo-2,6-dideoxy-D-galactose <=> NDP-2-amino-2,6-dideoxy-D-galactose (R11433). Catalysed by NDP-hexose 4-ketoreductase: PSAL_026050.
2-Oxoadipate <=> Glutaryl-CoA. 2-Oxoadipate + CoA + NAD+ <=> Glutaryl-CoA + CO2 + NADH + H+ (R01933, EC 1.2.1.-). Catalysed by dihydrolipoyl dehydrogenase: lpd, lpd3; 2-oxoglutarate dehydrogenase E2 component (dihydrolipoamide succinyltransferase): PSAL_019110.
Glutaryl-CoA <=> Crotonoyl-CoA. Glutaryl-CoA + Electron-transferring flavoprotein <=> Crotonoyl-CoA + Reduced electron-transferring flavoprotein + CO2 (R02488, EC 1.3.8.6). Catalysed by glutaryl-CoA dehydrogenase: mmgC (PSAL_023440).
Indole <=> L-Tryptophan. L-Serine + Indole <=> L-Tryptophan + H2O (R00674, EC 4.2.1.20). Catalysed by tryptophan synthase alpha chain: trpA; tryptophan synthase beta chain: trpB.
Agmatine <=> Putrescine. Agmatine + H2O <=> Putrescine + Urea (R01157, EC 3.5.3.11). Catalysed by agmatinase: speB_1 (PSAL_000310), speB_2 (PSAL_007630).
Propanoyl-CoA <=> (S)-Methylmalonyl-CoA. ATP + Propanoyl-CoA + HCO3- <=> ADP + Orthophosphate + (S)-Methylmalonyl-CoA (R01859, EC 6.4.1.3). Catalysed by propionyl-CoA carboxylase alpha subunit: accA1 (PSAL_031700); propionyl-CoA carboxylase beta subunit: pccB (PSAL_031650).
Prephenate <=> 3-(4-Hydroxyphenyl)pyruvate. Prephenate + NAD+ <=> 3-(4-Hydroxyphenyl)pyruvate + CO2 + NADH + H+ (R01728, EC 1.3.1.12). Catalysed by cyclohexadieny/prephenate dehydrogenase: tyrC.
Isocitrate <=> Oxalosuccinate. Isocitrate + NADP+ <=> Oxalosuccinate + NADPH + H+ (R01899, EC 1.1.1.42). Catalysed by isocitrate dehydrogenase: icd_1 (PSAL_007840), icd_2 (PSAL_020990).
Oxalosuccinate <=> 2-Oxoglutarate. Oxalosuccinate <=> 2-Oxoglutarate + CO2 (R00268, EC 1.1.1.42). Catalysed by isocitrate dehydrogenase: icd_1, icd_2.
(S)-Malate <=> Fumarate. (S)-Malate <=> Fumarate + H2O (R01082, EC 4.2.1.2). Catalysed by fumarate hydratase, class II: fumC (PSAL_010260).
D-Glucose 1-phosphate <=> alpha-D-Glucose 6-phosphate (R00959, EC 5.4.2.2). Catalysed by phosphoglucomutase: pgm (PSAL_008800); phosphomannomutase / phosphoglucomutase: algC.
alpha-D-Glucose 6-phosphate <=> beta-D-Glucose 6-phosphate (R02739, EC 5.3.1.9). Catalysed by glucose-6-phosphate isomerase: pgi (PSAL_010170).
beta-D-Glucose 6-phosphate <=> D-Glucono-1,5-lactone 6-phosphate. beta-D-Glucose 6-phosphate + NADP+ <=> D-Glucono-1,5-lactone 6-phosphate + NADPH + H+ (R02736, EC 1.1.1.363, 1.1.1.49). Catalysed by glucose-6-phosphate 1-dehydrogenase: zwf (PSAL_010190).
D-Glucono-1,5-lactone 6-phosphate <=> 6-Phospho-D-gluconate. D-Glucono-1,5-lactone 6-phosphate + H2O <=> 6-Phospho-D-gluconate (R02035, EC 3.1.1.31). Catalysed by 6-phosphogluconolactonase: pgl (PSAL_010180).
beta-D-Glucose 6-phosphate <=> D-Glucono-1,5-lactone 6-phosphate. beta-D-Glucose 6-phosphate + NAD+ <=> D-Glucono-1,5-lactone 6-phosphate + NADH + H+ (R10907, EC 1.1.1.363). Catalysed by glucose-6-phosphate 1-dehydrogenase: zwf.
alpha-D-Glucose 6-phosphate <=> beta-D-Fructose 6-phosphate (R02740, EC 5.3.1.9). Catalysed by glucose-6-phosphate isomerase: pgi.
alpha-D-Glucose 6-phosphate <=> D-Fructose 6-phosphate (R13199, EC 5.3.1.9). Catalysed by glucose-6-phosphate isomerase: pgi.
D-Glucose 1-phosphate <=> D-Glucose 6-phosphate (R08639, EC 5.4.2.2). Catalysed by phosphoglucomutase: pgm; phosphomannomutase / phosphoglucomutase: algC.
D-Glucose 6-phosphate <=> D-Glucose. ATP + D-Glucose <=> ADP + D-Glucose 6-phosphate (R00299, EC 2.7.1.2). Catalysed by glucokinase: glk (PSAL_003950).
D-Glucose <=> D-Glucono-1,5-lactone. D-Glucose + Ubiquinone <=> D-Glucono-1,5-lactone + Ubiquinol (R06620, EC 1.1.5.2). Catalysed by quinoprotein glucose dehydrogenase: bamB_2 (PSAL_035450).
D-Glucose 6-phosphate <=> D-Fructose 6-phosphate (R00771, EC 5.3.1.9). Catalysed by glucose-6-phosphate isomerase: pgi.
1D-myo-Inositol 3-phosphate <=> myo-Inositol. 1D-myo-Inositol 3-phosphate + H2O <=> myo-Inositol + Orthophosphate (R01187, EC 3.1.3.25). Catalysed by myo-inositol-1(or 4)-monophosphatase: suhB_1 (PSAL_013620), suhB_2 (PSAL_028460).
L-Homoserine <=> O-Succinyl-L-homoserine. Succinyl-CoA + L-Homoserine <=> CoA + O-Succinyl-L-homoserine (R01777, EC 2.3.1.46). Catalysed by homoserine O-succinyltransferase/O-acetyltransferase: metAA (PSAL_007530).
Succinate <=> Succinyl-CoA. ATP + Succinate + CoA <=> ADP + Orthophosphate + Succinyl-CoA (R00405, EC 6.2.1.5). Catalysed by succinyl-CoA synthetase alpha subunit: sucD (PSAL_019080); succinyl-CoA synthetase beta subunit: sucC (PSAL_019060).
Succinate <=> Fumarate. Quinone + Succinate <=> Hydroquinone + Fumarate (R02164, EC 1.3.5.1). Catalysed by succinate dehydrogenase flavoprotein subunit: sdhA (PSAL_018970); succinate dehydrogenase iron-sulfur subunit: sdhB (PSAL_018960); succinate dehydrogenase cytochrome b subunit: PSAL_018990; succinate dehydrogenase membrane anchor subunit: PSAL_018980.
L-Threonine <=> Glycine. L-Threonine <=> Glycine + Acetaldehyde (R00751, EC 4.1.2.48). Catalysed by threonine aldolase: ltaE (PSAL_016220).
L-Threonine <=> 2-Oxobutanoate. L-Threonine <=> 2-Oxobutanoate + Ammonia (R00996, EC 4.3.1.19). Catalysed by threonine dehydratase: ilvA, thadh, psdht.
Penicillin <=> 6-Aminopenicillanate. Penicillin + H2O <=> Carboxylate + 6-Aminopenicillanate (R02170, EC 3.5.1.11). Catalysed by penicillin G amidase: quiP (PSAL_007790).
Fe-coproporphyrin III <=> Coproporphyrin III. Fe-coproporphyrin III + 2 H+ <=> Coproporphyrin III + Fe2+ (R11329, EC 4.99.1.9). Catalysed by protoporphyrin/coproporphyrin ferrochelatase: hemH.
Aminofructose 6-phosphate <=> Iminoerythrose 4-phosphate. Aminofructose 6-phosphate + D-Ribose 5-phosphate <=> Iminoerythrose 4-phosphate + Sedoheptulose 7-phosphate (R06590, EC 2.2.1.1). Catalysed by transketolase: tktA.
Cadaverine <=> 5-Aminopentanal. Cadaverine + H2O + Oxygen <=> 5-Aminopentanal + Ammonia + Hydrogen peroxide (R06740, EC 1.4.3.21). Catalysed by primary-amine oxidase: PSAL_015140.
AMP <=> ADP. ATP + AMP <=> 2 ADP (R00127, EC 2.7.4.3). Catalysed by adenylate kinase: adk (PSAL_020140).
IMP <=> 1-(5'-Phosphoribosyl)-5-formamido-4-imidazolecarboxamide. IMP + H2O <=> 1-(5'-Phosphoribosyl)-5-formamido-4-imidazolecarboxamide (R01127, EC 3.5.4.10). Catalysed by phosphoribosylaminoimidazolecarboxamide formyltransferase / IMP cyclohydrolase: purH (PSAL_029000).
IMP <=> Xanthosine 5'-phosphate. IMP + NAD+ + H2O <=> Xanthosine 5'-phosphate + NADH + H+ (R01130, EC 1.1.1.205). Catalysed by IMP dehydrogenase: guaB (PSAL_006930).
Xanthosine 5'-phosphate <=> Xanthine. Xanthosine 5'-phosphate + Diphosphate <=> Xanthine + 5-Phospho-alpha-D-ribose 1-diphosphate (R02142, EC 2.4.2.22, 2.4.2.8). Catalysed by hypoxanthine phosphoribosyltransferase: hpt (PSAL_010020); xanthine phosphoribosyltransferase: gpt (PSAL_010660).
Xanthosine 5'-phosphate <=> Xanthosine. Xanthosine 5'-phosphate + H2O <=> Xanthosine + Orthophosphate (R02719, EC 3.1.3.5). Catalysed by 5'/3'-nucleotidase: surE (PSAL_005200); 5'-nucleotidase / UDP-sugar diphosphatase: yfkN_1 (PSAL_015910).
Xanthosine <=> Xanthine. Xanthosine + Orthophosphate <=> Xanthine + alpha-D-Ribose 1-phosphate (R02297, EC 2.4.2.1). Catalysed by purine-nucleoside phosphorylase: deoD (PSAL_018900).
L-Asparagine <=> L-Aspartate. L-Asparagine + H2O <=> L-Aspartate + Ammonia (R00485, EC 3.5.1.1). Catalysed by L-asparaginase / beta-aspartyl-peptidase: iaaA (PSAL_017680).
Sulfate <=> Adenylyl sulfate. ATP + Sulfate <=> Diphosphate + Adenylyl sulfate (R00529, EC 2.7.7.4). Catalysed by sulfate adenylyltransferase: sat (PSAL_034030).
N-Acetylornithine <=> L-Ornithine. N-Acetylornithine + H2O <=> Acetate + L-Ornithine (R00669, EC 3.5.1.16). Catalysed by acetylornithine deacetylase: argE_1 (PSAL_004690), argE_2 (PSAL_009760).
(S)-Lactate <=> Pyruvate. (S)-Lactate + NAD+ <=> Pyruvate + NADH + H+ (R00703, EC 1.1.1.27). Catalysed by L-lactate dehydrogenase: ldh (PSAL_027680).
Ethanol <=> Acetaldehyde. Ethanol + NAD+ <=> Acetaldehyde + NADH + H+ (R00754, EC 1.1.1.1). Catalysed by S-(hydroxymethyl)glutathione dehydrogenase / alcohol dehydrogenase: flhA_2 (PSAL_026080); alcohol dehydrogenase, propanol-preferring: adhT (PSAL_032660).
5-Phosphoribosylamine <=> 5-Phospho-alpha-D-ribose 1-diphosphate. 5-Phosphoribosylamine + Diphosphate + L-Glutamate <=> L-Glutamine + 5-Phospho-alpha-D-ribose 1-diphosphate + H2O (R01072, EC 2.4.2.14). Catalysed by amidophosphoribosyltransferase: purF (PSAL_005250).
L-Leucine <=> 4-Methyl-2-oxopentanoate. L-Leucine + 2-Oxoglutarate <=> 4-Methyl-2-oxopentanoate + L-Glutamate (R01090, EC 2.6.1.42). Catalysed by branched-chain amino acid aminotransferase: ilvE.
Butanoyl-CoA <=> Crotonoyl-CoA. Butanoyl-CoA + FAD <=> FADH2 + Crotonoyl-CoA (R01175, EC 1.3.8.7). Catalysed by acyl-CoA dehydrogenase: acrC (PSAL_036250).
alpha-D-Glucose <=> beta-D-Glucose (R01602, EC 5.1.3.3). Catalysed by aldose 1-epimerase: galM (PSAL_020960).
beta-D-Glucose <=> beta-D-Glucose 6-phosphate. ATP + beta-D-Glucose <=> ADP + beta-D-Glucose 6-phosphate (R01600, EC 2.7.1.2). Catalysed by glucokinase: glk.
Apo-[acyl-carrier protein] <=> Acyl-carrier protein. CoA + Apo-[acyl-carrier protein] <=> Adenosine 3',5'-bisphosphate + Acyl-carrier protein (R01625, EC 2.7.8.7). Catalysed by holo-[acyl-carrier protein] synthase: acpS (PSAL_029860).
alpha-D-Glucose <=> alpha-D-Glucose 6-phosphate. ATP + alpha-D-Glucose <=> ADP + alpha-D-Glucose 6-phosphate (R01786, EC 2.7.1.2). Catalysed by glucokinase: glk.
(S)-3-Hydroxybutanoyl-CoA <=> Acetoacetyl-CoA. (S)-3-Hydroxybutanoyl-CoA + NAD+ <=> Acetoacetyl-CoA + NADH + H+ (R01975, EC 1.1.1.35). Catalysed by 3-hydroxyacyl-CoA dehydrogenase / enoyl-CoA hydratase / 3-hydroxybutyryl-CoA epimerase: fadJ (PSAL_016040).
N-Acetylornithine <=> N-Acetyl-L-glutamate 5-semialdehyde. N-Acetylornithine + 2-Oxoglutarate <=> N-Acetyl-L-glutamate 5-semialdehyde + L-Glutamate (R02283, EC 2.6.1.11). Catalysed by acetylornithine/N-succinyldiaminopimelate aminotransferase: argD (PSAL_033690).
Prunasin <=> Mandelonitrile. Prunasin + H2O <=> Mandelonitrile + D-Glucose (R02558, EC 3.2.1.21). Catalysed by beta-glucosidase: bglA.
Prunasin <=> Amygdalin. Prunasin + D-Glucose <=> Amygdalin + H2O (R02985, EC 3.2.1.21). Catalysed by beta-glucosidase: bglA.
(S)-3-Hydroxybutanoyl-CoA <=> Crotonoyl-CoA. (S)-3-Hydroxybutanoyl-CoA <=> Crotonoyl-CoA + H2O (R03026, EC 4.2.1.150, 4.2.1.17). Catalysed by short-chain-enoyl-CoA hydratase: echA8 (PSAL_025600); 3-hydroxyacyl-CoA dehydrogenase / enoyl-CoA hydratase / 3-hydroxybutyryl-CoA epimerase: fadJ.
(S)-2-Methylbutanoyl-CoA <=> 2-Methylbut-2-enoyl-CoA. (S)-2-Methylbutanoyl-CoA + Acceptor <=> 2-Methylbut-2-enoyl-CoA + Reduced acceptor (R03172, EC 1.3.8.7). Catalysed by acyl-CoA dehydrogenase: acrC.
5-Phosphoribosylamine <=> 5'-Phosphoribosylglycinamide. ATP + 5-Phosphoribosylamine + Glycine <=> ADP + Orthophosphate + 5'-Phosphoribosylglycinamide (R04144, EC 6.3.4.13). Catalysed by phosphoribosylamine---glycine ligase: purD (PSAL_002410).
5'-Phosphoribosylglycinamide <=> 5'-Phosphoribosyl-N-formylglycinamide. 10-Formyltetrahydrofolate + 5'-Phosphoribosylglycinamide <=> Tetrahydrofolate + 5'-Phosphoribosyl-N-formylglycinamide (R04325, EC 2.1.2.2). Catalysed by phosphoribosylglycinamide formyltransferase 1: purN (PSAL_008890).
5'-Phosphoribosyl-N-formylglycinamide <=> 2-(Formamido)-N1-(5'-phosphoribosyl)acetamidine. ATP + 5'-Phosphoribosyl-N-formylglycinamide + L-Glutamine + H2O <=> ADP + Orthophosphate + 2-(Formamido)-N1-(5'-phosphoribosyl)acetamidine + L-Glutamate (R04463, EC 6.3.5.3). Catalysed by phosphoribosylformylglycinamidine synthase subunit PurS: purS (PSAL_009030); phosphoribosylformylglycinamidine synthase subunit PurQ / glutaminase: purQ; phosphoribosylformylglycinamidine synthase subunit PurL: purL (PSAL_010920).
2-(Formamido)-N1-(5'-phosphoribosyl)acetamidine <=> Aminoimidazole ribotide. ATP + 2-(Formamido)-N1-(5'-phosphoribosyl)acetamidine <=> ADP + Orthophosphate + Aminoimidazole ribotide (R04208, EC 6.3.3.1). Catalysed by phosphoribosylformylglycinamidine cyclo-ligase: purM (PSAL_008880).
Aminoimidazole ribotide <=> 5-Carboxyamino-1-(5-phospho-D-ribosyl)imidazole. ATP + Aminoimidazole ribotide + HCO3- <=> ADP + Orthophosphate + 5-Carboxyamino-1-(5-phospho-D-ribosyl)imidazole (R07404, EC 6.3.4.18). Catalysed by 5-(carboxyamino)imidazole ribonucleotide synthase: purK (PSAL_033960).
5-Carboxyamino-1-(5-phospho-D-ribosyl)imidazole <=> 1-(5-Phospho-D-ribosyl)-5-amino-4-imidazolecarboxylate (R07405, EC 5.4.99.18). Catalysed by 5-(carboxyamino)imidazole ribonucleotide mutase: purE (PSAL_033970).
1-(5-Phospho-D-ribosyl)-5-amino-4-imidazolecarboxylate <=> 1-(5'-Phosphoribosyl)-5-amino-4-(N-succinocarboxamide)-imidazole. ATP + 1-(5-Phospho-D-ribosyl)-5-amino-4-imidazolecarboxylate + L-Aspartate <=> ADP + Orthophosphate + 1-(5'-Phosphoribosyl)-5-amino-4-(N-succinocarboxamide)-imidazole (R04591, EC 6.3.2.6). Catalysed by phosphoribosylaminoimidazole-succinocarboxamide synthase: purC (PSAL_009020).
1-(5'-Phosphoribosyl)-5-amino-4-(N-succinocarboxamide)-imidazole <=> 1-(5'-Phosphoribosyl)-5-amino-4-imidazolecarboxamide. 1-(5'-Phosphoribosyl)-5-amino-4-(N-succinocarboxamide)-imidazole <=> Fumarate + 1-(5'-Phosphoribosyl)-5-amino-4-imidazolecarboxamide (R04559, EC 4.3.2.2). Catalysed by adenylosuccinate lyase: purB (PSAL_011890).
1-(5'-Phosphoribosyl)-5-amino-4-imidazolecarboxamide <=> 1-(5'-Phosphoribosyl)-5-formamido-4-imidazolecarboxamide. 10-Formyltetrahydrofolate + 1-(5'-Phosphoribosyl)-5-amino-4-imidazolecarboxamide <=> Tetrahydrofolate + 1-(5'-Phosphoribosyl)-5-formamido-4-imidazolecarboxamide (R04560, EC 2.1.2.3). Catalysed by phosphoribosylaminoimidazolecarboxamide formyltransferase / IMP cyclohydrolase: purH.
(2S,3S)-3-Hydroxy-2-methylbutanoyl-CoA <=> 2-Methylacetoacetyl-CoA. (2S,3S)-3-Hydroxy-2-methylbutanoyl-CoA + NAD+ <=> 2-Methylacetoacetyl-CoA + NADH + H+ (R04203, EC 1.1.1.35). Catalysed by 3-hydroxyacyl-CoA dehydrogenase / enoyl-CoA hydratase / 3-hydroxybutyryl-CoA epimerase: fadJ.
(2S,3S)-3-Hydroxy-2-methylbutanoyl-CoA <=> 2-Methylbut-2-enoyl-CoA. (2S,3S)-3-Hydroxy-2-methylbutanoyl-CoA <=> 2-Methylbut-2-enoyl-CoA + H2O (R04204, EC 4.2.1.17). Catalysed by 3-hydroxyacyl-CoA dehydrogenase / enoyl-CoA hydratase / 3-hydroxybutyryl-CoA epimerase: fadJ.
2-Octaprenyl-6-methoxy-1,4-benzoquinone <=> 2-Octaprenyl-3-methyl-6-methoxy-1,4-benzoquinone. 2-Octaprenyl-6-methoxy-1,4-benzoquinone + S-Adenosyl-L-methionine <=> 2-Octaprenyl-3-methyl-6-methoxy-1,4-benzoquinone + S-Adenosyl-L-homocysteine (R04990). Catalysed by demethylmenaquinone methyltransferase / 2-methoxy-6-polyprenyl-1,4-benzoquinol methylase: ubiE.
2-Octaprenyl-3-methyl-5-hydroxy-6-methoxy-1,4-benzoquinone <=> Ubiquinone-8. 2-Octaprenyl-3-methyl-5-hydroxy-6-methoxy-1,4-benzoquinone + S-Adenosyl-L-methionine <=> Ubiquinone-8 + S-Adenosyl-L-homocysteine (R05614, EC 2.1.1.64). Catalysed by 2-polyprenyl-6-hydroxyphenyl methylase / 3-demethylubiquinone-9 3-methyltransferase: ubiG.
UDP-glucose <=> D-Glucose 1-phosphate. UTP + D-Glucose 1-phosphate <=> Diphosphate + UDP-glucose (R00289, EC 2.7.7.9). Catalysed by UTP--glucose-1-phosphate uridylyltransferase: gtaB_1 (PSAL_026590), gtaB_2 (PSAL_038090).
D-Fructose <=> D-Fructose 6-phosphate. ATP + D-Fructose <=> ADP + D-Fructose 6-phosphate (R00760, EC 2.7.1.4). Catalysed by fructokinase: scrK (PSAL_007020).
Sucrose <=> D-Fructose. Sucrose + H2O <=> D-Fructose + D-Glucose (R00801, EC 3.2.1.20). Catalysed by alpha-glucosidase: malL (PSAL_009490).
Links UDP-glucose and UDP-6-sulfoquinovose. UDP-glucose + Sulfite <=> UDP-6-sulfoquinovose + H2O (R05775, EC 3.13.1.1). Catalysed by UDP-sulfoquinovose synthase: wbiB_1 (PSAL_015380), wbiB_2 (PSAL_017830).
Prephytoene diphosphate <=> all-trans-Phytoene + Diphosphate (R07270, EC 2.5.1.32). Catalysed by 15-cis-phytoene synthase: PSAL_011290.
Enzyme N6-(dihydrolipoyl)lysine + NAD+ <=> Enzyme N6-(lipoyl)lysine + NADH + H+ (R07618, EC 1.8.1.4). Catalysed by dihydrolipoyl dehydrogenase: lpd, lpd3.

## Other genes on the map
ppdK (PSAL_002700): Pyruvate, phosphate dikinase [K01006; EC 2.7.9.1]
plsX (PSAL_006830): phosphate acyltransferase [K03621; EC 2.3.1.274]

## Modules complete in this genome
Valine/isoleucine biosynthesis, pyruvate => valine / 2-oxobutanoate => isoleucine (M00019)
Cysteine biosynthesis, serine => cysteine (M00021)
Shikimate pathway, phosphoenolpyruvate + erythrose-4P => chorismate (M00022)
Tryptophan biosynthesis, chorismate => tryptophan (M00023)
Leucine biosynthesis, 2-oxoisovalerate => 2-oxoisocaproate (M00432)
dTDP-L-Rha biosynthesis, Glc-1P => dTDP-L-Rha (M00793)

## Related pathways
Glycolysis / Gluconeogenesis; Citrate cycle (TCA cycle); Pentose phosphate pathway; Ascorbate and aldarate metabolism; Mycolic acid biosynthesis; Ubiquinone and other terpenoid-quinone biosynthesis; Arginine biosynthesis; Purine metabolism; Alanine, aspartate and glutamate metabolism; Glycine, serine and threonine metabolism; Monobactam biosynthesis; Cysteine and methionine metabolism; Valine, leucine and isoleucine degradation; Valine, leucine and isoleucine biosynthesis; Lysine biosynthesis; Carbapenem biosynthesis; Histidine metabolism; Tryptophan metabolism; Phenylalanine, tyrosine and tryptophan biosynthesis; Novobiocin biosynthesis; Phosphonate and phosphinate metabolism; Cyanoamino acid metabolism; Starch and sucrose metabolism; Streptomycin biosynthesis; Polyketide sugar unit biosynthesis; Acarbose and validamycin biosynthesis; Glycerophospholipid metabolism; Glyoxylate and dicarboxylate metabolism; Butanoate metabolism; Riboflavin metabolism; Pantothenate and CoA biosynthesis; Porphyrin metabolism; Terpenoid backbone biosynthesis; Carotenoid biosynthesis; Biosynthesis of various plant secondary metabolites; Biosynthesis of siderophore group nonribosomal peptides
